Biotin metabolism in Bacillus cereus VD184
Subsystem of AGORA2 Bacillus cereus VD184, a genome-scale metabolic model of Bacillus cereus VD184, version 2.01. It holds 20 reactions and 14 genes.

- L-alanine + H+ + Pimeloyl-CoA ⇌ 8-Amino-7-oxononanoate + CO2 + CoA in the cytosol. 8-amino-7-oxononanoate synthase (EC 2.3.1.47), no gene assigned. MetaNetX MNXR733.
- 8-Amino-7-oxononanoate + S-Adenosyl-L-methionine ⇌ S-Adenosyl-4-methylthio-2-oxobutanoate + 7,8-Diaminononanoate in the cytosol. adenosylmethionine-8-amino-7-oxononanoate transaminase (EC 2.6.1.62), encoded by 1053242.3.1932.peg or 1053242.3.4615.peg. MetaNetX MNXR700.
- ATP + CO2 + 7,8-Diaminononanoate → ADP + Dethiobiotin + 3 H+ + phosphate in the cytosol. dethiobiotin synthase (EC 6.3.3.3), encoded by 1053242.3.4614.peg. MetaNetX MNXR1455.
- S-Adenosyl-L-methionine + Dethiobiotin + Sulfur → Biotin + 5-Deoxyadenosine + H+ + L-methionine in the cytosol. Biotin synthase (EC 2.8.1.6), encoded by 1053242.3.4610.peg. MetaNetX MNXR81823.
- Biotin amide + H2O ⇌ Biotin + Ammonium in the cytosol. Biotin-amide amidohydrolase, encoded by IKC_RS02410 or WP_000436698.1 or IKC_RS11720 or WP_001003566.1.
- ATP + Biotin + H+ → Biotinyl-5-AMP + Diphosphate in the cytosol. Biotin-[Acetyl Coenzyme A-Carboxylase] Ligase (EC 6.2.1.11, 6.3.4.10, 6.3.4.11, 6.3.4.15, 6.3.4.9), encoded by WP_000486742.1. Rhea 31118; KEGG R01074; MetaNetX MNXR96208.
- Biotinyl-5-AMP + Diphosphate → ATP + Biotin + H+ in the cytosol. biotin-[acetyl-CoA-carboxylase] ligase, irreversible (EC 6.2.1.11, 6.3.4.9, 6.3.4.10, 6.3.4.11, 6.3.4.15), encoded by WP_000486742.1. MetaNetX MNXR934.
- Apocarboxylase (Lys residue) + Biotinyl-5-AMP → AMP + Holocarboxylase (biotin covalent bound to Lys residue of apoC) + H+ in the cytosol. Holocarboxylase Synthestase (Biotin Protein Ligase), encoded by WP_000486742.1. MetaNetX MNXR96332.
- Holocarboxylase (biotin covalent bound to Lys residue of apoC) + ATP + Bicarbonate → ADP + Carboxybiotin-carboxyl-carrier protein + H+ + phosphate in the cytosol. biotin-carboxyl-carrier-protein:carbon-dioxide ligase (ADP-forming), encoded by (unknown gene and IKC_RS22160 and IKC_RS22165 and IKC_RS08155) or WP_000196774.1.
- Biocytin + H2O → Biotin + L-lysine in the cytosol. Biotinidase (Biotin) (EC 3.5.1.12), encoded by IKC_RS02410 or WP_000436698.1 or IKC_RS11720 or WP_001003566.1. MetaNetX MNXR96331.
- S-Adenosyl-L-methionine + Malonyl-CoA → S-Adenosyl-L-homocysteine + Malonyl-CoA methyl ester in the cytosol. Malonyl-CoA methyltransferase BioC (EC 2.1.1.197), no gene assigned.
- H+ + Malonyl-[acyl-carrier protein] + Malonyl-CoA methyl ester → 3-ketoglutaryl-ACP methyl ester + CO2 + CoA in the cytosol. Malonyl-CoA condensation catalyzed by FabH, no gene assigned.
- 3-ketoglutaryl-ACP methyl ester + H+ + NADPH → 3-hydroxyglutaryl-ACP methyl ester + NADP+ in the cytosol. 3-ketoacyl-ACP-reductase (FabG), no gene assigned.
- 3-hydroxyglutaryl-ACP methyl ester → Enoylglutaryl-ACP methyl ester + H2O in the cytosol. 3-hydroxyacyl-ACP-dehydratase (FabZ), no gene assigned.
- Enoylglutaryl-ACP methyl ester + H+ + NADPH → Glutaryl-ACP methyl ester + NADP+ in the cytosol. Enoyl-ACP-reductase (FabI), no gene assigned.
- Glutaryl-ACP methyl ester + H+ + Malonyl-[acyl-carrier protein] → 3-ketopimeloyl-ACP methyl ester + acyl carrier protein + CO2 in the cytosol. Glutaryl-ACP condensation catalyzed by FabB or FabF, no gene assigned.
- 3-ketopimeloyl-ACP methyl ester + H+ + NADPH → 3-hydroxypimeloyl-ACP methyl ester + NADP+ in the cytosol. 3-ketoacyl-ACP-reductase (FabG), no gene assigned.
- 3-hydroxypimeloyl-ACP methyl ester → Enoylpimeloyl-ACP methyl ester + H2O in the cytosol. 3-hydroxyacyl-ACP-dehydratase (FabZ), no gene assigned.
- Enoylpimeloyl-ACP methyl ester + H+ + NADPH → NADP+ + Pimeloyl-ACP methyl ester in the cytosol. Enoyl-ACP-reductase (FabI), no gene assigned.
- H2O + Pimeloyl-ACP methyl ester → H+ + methanol + Pimeloyl-ACP in the cytosol. Cleavage of ester from pimeloyl-ACP methyl ester (BioH) (EC 3.1.1.85), encoded by 1053242.3.4612_4.peg.

Genes: 1053242.3.1932.peg, 1053242.3.4615.peg, IKC_RS02410, WP_000436698.1, IKC_RS11720, WP_001003566.1, WP_000486742.1, IKC_RS22160, IKC_RS22165, IKC_RS08155, WP_000196774.1, 1053242.3.4610.peg, 1053242.3.4614.peg, 1053242.3.4612_4.peg